# Metabolic pathways - Salvelinus sp. IW2-2015 (Arctic char) (part 12 of 14)
KEGG pathway salp01100
Organism: Salvelinus sp. IW2-2015 (Arctic char) (Eukaryotes > Animals > Fishes > other Teleostei)
Genes are placed on KEGG's reference pathway by orthology. The organism may not use every step.

## Further reactions
Glutathione <=> (5-L-Glutamyl)-L-amino acid. Glutathione + L-Amino acid <=> Cys-Gly + (5-L-Glutamyl)-L-amino acid (R01262, EC 2.3.2.2). Catalysed by gamma-glutamyltranspeptidase / glutathione hydrolase: 111971432, 111971930, ggt7; gamma-glutamyltranspeptidase / glutathione hydrolase / leukotriene-C4 hydrolase: 111961483, 111961484, 111973818, ggt5a, 111981561.
(5-L-Glutamyl)-L-amino acid <=> 5-Oxoproline. (5-L-Glutamyl)-L-amino acid <=> 5-Oxoproline + L-Amino acid (R03749, EC 4.3.2.9). Catalysed by gamma-glutamylcyclotransferase: ggcta, 111964720, ggctb, 112068927.
Glutathione <=> R-S-Glutathione. RX + Glutathione <=> Halide + R-S-Glutathione (R03522, EC 2.5.1.18). Catalysed by glutathione S-transferase: 111955053, 111956690, gstt2 (111958036), gstt2b (111963770), mgst2 (111965550), 111968110, mgst3b (111968802), gstt1a (111974560), 111977807, gsto1 (111978328), 111979654, 112071358, 112072913, 112078759, mgst1.1 (112078760); prostaglandin-H2 D-isomerase / glutathione transferase: hpgds (111973822); glutathione S-transferase kappa 1: gstk1 (111964845); glutathione S-transferase P: 111965855, 111967603, 111967604; glutathione transferase: lancl1 (111960781).
R-S-Glutathione <=> R-S-Cysteinylglycine. R-S-Glutathione + H2O <=> R-S-Cysteinylglycine + L-Glutamate (R03916, EC 2.3.2.2). Catalysed by gamma-glutamyltranspeptidase / glutathione hydrolase: 111971432, 111971930, ggt7; gamma-glutamyltranspeptidase / glutathione hydrolase / leukotriene-C4 hydrolase: 111961483, 111961484, 111973818, ggt5a, 111981561.
R-S-Cysteinylglycine <=> S-Substituted L-cysteine. R-S-Cysteinylglycine + H2O <=> S-Substituted L-cysteine + Glycine (R04951, EC 3.4.11.1, 3.4.11.2). Catalysed by leucyl aminopeptidase: zgc:152830, 111974354, 111974503; aminopeptidase N: 111952186, anpep, 111962384.
S-Substituted L-cysteine <=> S-Substituted N-acetyl-L-cysteine. Acetyl-CoA + S-Substituted L-cysteine <=> CoA + S-Substituted N-acetyl-L-cysteine (R04950, EC 2.3.1.80). Catalysed by N-acetyltransferase 8: nat8l2 (111970525), 111977091, nat8 (112074940).
Glutathione disulfide <=> Glutathione. 2 Glutathione + NADP+ <=> Glutathione disulfide + NADPH + H+ (R00115, EC 1.8.1.7). Catalysed by glutathione reductase (NADPH): gsr (111965909).
Glutathione <=> 5-Oxoproline + Cys-Gly. Glutathione <=> Cys-Gly + 5-Oxoproline (R11861, EC 4.3.2.7). Catalysed by glutathione-specific gamma-glutamylcyclotransferase: 111953559, chac1 (111963024), 111969021, 112075959, chac2 (112076305).
Glutathione disulfide <=> Glutathione. Hydrogen peroxide + 2 Glutathione <=> Glutathione disulfide + 2 H2O (R00274, EC 1.11.1.9). Catalysed by glutathione peroxidase: gpx9 (111963264), 111966020, 111967176, gpx2 (111968757), gpx1a (111970316), gpx7 (111976084), 112070983, gpx8 (112071104).
Glutathione disulfide <=> Glutathione. Insulin + 2 Glutathione <=> Reduced insulin + Glutathione disulfide (R02824, EC 1.8.4.2). Catalysed by protein-disulfide reductase (glutathione): txndc12 (112070295).
Glutathione disulfide <=> Glutathione. Lipid hydroperoxide + 2 Glutathione <=> Lipid + Glutathione disulfide + 2 H2O (R03167, EC 1.11.1.12). Catalysed by phospholipid-hydroperoxide glutathione peroxidase: 111952959, 111957159, 111975698.
Glutathione disulfide <=> Glutathione. Protein dithiol + Glutathione disulfide <=> Protein disulfide + 2 Glutathione (R03915, EC 1.8.4.2). Catalysed by protein-disulfide reductase (glutathione): txndc12.
Glutathione disulfide <=> Glutathione. 2 Glutathione + ROOH <=> Glutathione disulfide + H2O + ROH (R12578, EC 1.11.1.27). Catalysed by peroxiredoxin 6: 111956686, prdx6.
Lc4Cer <=> 3'-isoLM1. CMP-N-acetylneuraminate + Lc4Cer <=> CMP + 3'-isoLM1 (R06153, EC 2.4.3.6). Catalysed by N-acetyllactosaminide alpha-2,3-sialyltransferase (sialyltransferase 6): 111956573, 111972384, 111975802, 111979130; beta-galactoside alpha-2,3-sialyltransferase (sialyltransferase 4C): 111949378, 111950643, 111960695.
IV2Fuc-Lc4Cer <=> Type IB glycolipid. UDP-D-galactose + IV2Fuc-Lc4Cer <=> UDP + Type IB glycolipid (R06168, EC 2.4.1.37). Catalysed by histo-blood group ABO system transferase: 112074307.
Paragloboside <=> nLc5Cer. UDP-N-acetyl-D-glucosamine + Paragloboside <=> UDP + nLc5Cer (R05975, EC 2.4.1.149). Catalysed by N-acetyllactosaminide beta-1,3-N-acetylglucosaminyltransferase: 111959039, 111964175, 111965529, 111967089, 112077816, 112080874; beta-1,3-N-acetylglucosaminyltransferase 3: b3gnt3 (111953012); beta-1,3-N-acetylglucosaminyltransferase 4: b3gnt4 (111958228), 111971025.
nLc5Cer <=> nLc6Cer. UDP-D-galactose + nLc5Cer <=> UDP + nLc6Cer (R06033, EC 2.4.1.-). Catalysed by beta-1,4-galactosyltransferase 1: 111965773, 111967527, 111971603, 111971604, 112068292; beta-1,4-galactosyltransferase 3: 111959078, 111965171, b4galt3; beta-1,4-galactosyltransferase 4: 111950662, b4galt4.
IV2Fuc-nLc4Cer <=> Type II B antigen. UDP-D-galactose + IV2Fuc-nLc4Cer <=> UDP + Type II B antigen (R06029, EC 2.4.1.37). Catalysed by histo-blood group ABO system transferase: 112074307.
IV2Fuc-nLc4Cer <=> III3,IV2Fuc-nLc4Cer. GDP-L-fucose + IV2Fuc-nLc4Cer <=> GDP + III3,IV2Fuc-nLc4Cer (R06095, EC 2.4.1.152, 2.4.1.-). Catalysed by 4-galactosyl-N-acetylglucosaminide 3-alpha-L-fucosyltransferase: 111954144, 111954634, 111969172, 111973023, 111973326, 111980394, 112068670, 112068681, 112072440, 112080443, 112080722; galactoside alpha-1,3-fucosyltransferase 4: 112076251.
Paragloboside <=> III3Fuc-nLc4Cer. GDP-L-fucose + Paragloboside <=> GDP + III3Fuc-nLc4Cer (R06025, EC 2.4.1.152, 2.4.1.-). Catalysed by 4-galactosyl-N-acetylglucosaminide 3-alpha-L-fucosyltransferase: 111954144, 111954634, 111969172, 111973023, 111973326, 111980394, 112068670, 112068681, 112072440, 112080443, 112080722; galactoside alpha-1,3-fucosyltransferase 4: 112076251.
L-Fucose <=> L-Fucono-1,5-lactone. L-Fucose + NAD+ <=> L-Fucono-1,5-lactone + NADH + H+ (R08926, EC 1.1.1.122). Catalysed by D-threo-aldose 1-dehydrogenase: hsd17b14, 111980723.
Dolichyl diphosphate <=> Dolichyl phosphate. Dolichyl diphosphate + H2O <=> Dolichyl phosphate + Orthophosphate (R01004, EC 3.6.1.43). Catalysed by dolichyldiphosphatase: dolpp1 (111961118), 112080665.
Pyridoxal <=> Pyridoxal phosphate. Pyridoxal phosphate + H2O <=> Pyridoxal + Orthophosphate (R00173, EC 3.1.3.74). Catalysed by pyridoxal phosphatase: 111957714, pdxp; pyridoxal phosphate phosphatase PHOSPHO2: phospho2.
P1,P3-Bis(5'-adenosyl) triphosphate <=> ADP. P1,P3-Bis(5'-adenosyl) triphosphate + H2O <=> ADP + AMP (R00187, EC 3.6.1.29). Catalysed by bis(5'-adenosyl)-triphosphatase: fhit (111968153); ectonucleotide pyrophosphatase/phosphodiesterase family member 4: enpp4 (111968624).
4-Hydroxy-2-oxoglutarate <=> Glyoxylate. 4-Hydroxy-2-oxoglutarate <=> Pyruvate + Glyoxylate (R00470, EC 4.1.3.16). Catalysed by 4-hydroxy-2-oxoglutarate aldolase: hoga1.
L-Asparagine <=> L-Aspartate. L-Asparagine + H2O <=> L-Aspartate + Ammonia (R00485, EC 3.5.1.1). Catalysed by L-asparaginase / beta-aspartyl-peptidase: asrgl1 (111951763), 112068971.
L-Asparagine <=> L-Aspartate. ATP + L-Aspartate + L-Glutamine + H2O <=> AMP + Diphosphate + L-Asparagine + L-Glutamate (R00578, EC 6.3.5.4). Catalysed by asparagine synthase (glutamine-hydrolysing): asns (111955239), 111955843.
ITP <=> IDP. ITP + H2O <=> IDP + Orthophosphate (R00719, EC 3.6.1.5). Catalysed by apyrase: 111959204, 111964004, 111964973, entpd8, entpd1.
IDP <=> IMP. IDP + H2O <=> IMP + Orthophosphate (R00961, EC 3.6.1.5, 3.6.1.6, 3.6.1.64). Catalysed by apyrase: 111959204, 111964004, 111964973, entpd8, entpd1; ectonucleoside triphosphate diphosphohydrolase 5/6: 111951883, 111963027, 111968714, 111972739, 111978275, 112072024, 112079760; ectonucleoside triphosphate diphosphohydrolase 4: 111957398, 111974196; U8 snoRNA-decapping enzyme: zgc:103759 (111959754).
ITP <=> IMP. ITP + H2O <=> IMP + Diphosphate (R00720, EC 3.6.1.66). Catalysed by XTP/dITP diphosphohydrolase: itpa.
ITP <=> IDP. ATP + IDP <=> ADP + ITP (R00722, EC 2.7.4.6). Catalysed by nucleoside-diphosphate kinase: 111967826, 111969701, 111978402, 111980449, 111980681, nme4, nme3, nme6, nme7; adenylate/nucleoside-diphosphate kinase: ak9.
Ethanol <=> Acetaldehyde. Ethanol + NADP+ <=> Acetaldehyde + NADPH + H+ (R00746, EC 1.1.1.2). Catalysed by alcohol dehydrogenase (NADP+): akr1a1a, 111971199, 111975629.
Ethanol <=> Acetaldehyde. Ethanol + NAD+ <=> Acetaldehyde + NADH + H+ (R00754, EC 1.1.1.1). Catalysed by S-(hydroxymethyl)glutathione dehydrogenase / alcohol dehydrogenase: 111965824, 111968614.
D-Sorbitol <=> D-Fructose. D-Sorbitol + NAD+ <=> D-Fructose + NADH + H+ (R00875, EC 1.1.1.14). Catalysed by L-iditol 2-dehydrogenase: 111969318, 111974554.
beta-Alanyl-L-arginine <=> beta-Alanine. ATP + L-Arginine + beta-Alanine <=> ADP + Orthophosphate + beta-Alanyl-L-arginine (R00912, EC 6.3.2.11). Catalysed by carnosine synthase: 112069063.
P1,P4-Bis(5'-uridyl) tetraphosphate <=> UTP. P1,P4-Bis(5'-uridyl) tetraphosphate + H2O <=> UTP + UMP (R00969, EC 3.6.1.17). Catalysed by bis(5'-nucleosidyl)-tetraphosphatase: nudt2.
Dolichyl phosphate D-mannose <=> GDP-mannose + Dolichyl phosphate. GDP-mannose + Dolichyl phosphate <=> GDP + Dolichyl phosphate D-mannose (R01009, EC 2.4.1.83). Catalysed by dolichol-phosphate mannosyltransferase: dpm1 (111966430), 111977218; dolichol phosphate-mannose biosynthesis regulatory protein: 111961888; dolichol-phosphate mannosyltransferase subunit 3: dpm3 (111955307), 111955701.
D-Ribose <=> D-Ribose 5-phosphate. ATP + D-Ribose <=> ADP + D-Ribose 5-phosphate (R01051, EC 2.7.1.15). Catalysed by ribokinase: rbks (112068773).
ADP-ribose <=> D-Ribose 5-phosphate. ADP-ribose + H2O <=> AMP + D-Ribose 5-phosphate (R01054, EC 3.6.1.13, 3.6.1.53). Catalysed by manganese-dependent ADP-ribose/CDP-alcohol diphosphatase: adprm (111967034); ADP-ribose diphosphatase / 8-oxo-dGDP phosphatase / ADP-D-ribose pyrophosphorylase: 111949778, 111951434; ADP-ribose diphosphatase: nudt9 (111982017).
P1,P4-Bis(5'-guanosyl) tetraphosphate <=> GTP. P1,P4-Bis(5'-guanosyl) tetraphosphate + H2O <=> GTP + GMP (R01232, EC 3.6.1.17). Catalysed by bis(5'-nucleosidyl)-tetraphosphatase: nudt2.
2-Oxosuccinamate <=> Oxaloacetate. 2-Oxosuccinamate + H2O <=> Oxaloacetate + Ammonia (R00348, EC 3.5.1.3). Catalysed by omega-amidase: nit2.
Acyl-[acyl-carrier protein] <=> trans-2,3-Dehydroacyl-[acyl-carrier protein]. Acyl-[acyl-carrier protein] + NADP+ <=> trans-2,3-Dehydroacyl-[acyl-carrier protein] + NADPH + H+ (R01404, EC 1.3.1.-). Catalysed by fatty acid synthase, animal type: 111978091, 112080426; mitochondrial enoyl-[acyl-carrier protein] reductase / trans-2-enoyl-CoA reductase: mecr, 111973052.
D-Xylose <=> D-Xylonolactone. D-Xylose + NADP+ <=> D-Xylonolactone + NADPH + H+ (R01430, EC 1.1.1.179). Catalysed by dihydrodiol dehydrogenase / D-xylose 1-dehydrogenase (NADP): 111969572, 111974720, dhdh.2 (111974721), 111977378.
D-Xylose <=> Xylitol. Xylitol + NADP+ <=> D-Xylose + NADPH + H+ (R01431, EC 1.1.1.21). Catalysed by aldehyde reductase: 111950663, 111951551.
D-Xylose <=> D-Xylulose (R01432, EC 5.3.1.5). Catalysed by xylose isomerase: 112076799.
Cob(I)alamin <=> Cobamide coenzyme. ATP + Cob(I)alamin <=> Triphosphate + Cobamide coenzyme (R01492, EC 2.5.1.17). Catalysed by cob(I)alamin adenosyltransferase: mmab.
Deoxycytidine <=> dCMP. dCMP + H2O <=> Deoxycytidine + Orthophosphate (R01664, EC 3.1.3.5, 3.1.3.89). Catalysed by 5'-nucleotidase: nt5c2a, 111954014, 111957578, nt5c2l1, 111962181, 111964101, nt5m, 112069084, 112069085, 112070697, 112071261; 5'-deoxynucleotidase: hddc2; 5'-nucleotidase: 111954015, 111973410.
Deoxycytidine <=> dCMP. ATP + Deoxycytidine <=> ADP + dCMP (R01666, EC 2.7.1.74). Catalysed by deoxycitidine/deoxyadenosine/deoxyguanosine kinase: zgc:110540, 111961824, 111964472.
Butanoic acid <=> Butanoyl-CoA. ATP + Butanoic acid + CoA <=> AMP + Diphosphate + Butanoyl-CoA (R01176, EC 6.2.1.2). Catalysed by medium-chain acyl-CoA synthetase: acsm3 (111956980).
Pyridoxal <=> 4-Pyridoxate. Pyridoxal + Oxygen + H2O <=> 4-Pyridoxate + Hydrogen peroxide (R01709, EC 1.2.3.1). Catalysed by aldehyde oxidase: aox5, aox6.
Pyridoxal <=> Pyridoxamine. Pyridoxamine + H2O + Oxygen <=> Pyridoxal + Ammonia + Hydrogen peroxide (R01710, EC 1.4.3.5). Catalysed by pyridoxamine 5'-phosphate oxidase: 111967668, pnpo.
Pyridoxal <=> Pyridoxine. Pyridoxine + Oxygen <=> Pyridoxal + Hydrogen peroxide (R01711, EC 1.4.3.5). Catalysed by pyridoxamine 5'-phosphate oxidase: 111967668, pnpo.
D-Sorbitol <=> alpha-D-Glucose. D-Sorbitol + NADP+ <=> alpha-D-Glucose + NADPH + H+ (R01787, EC 1.1.1.21). Catalysed by aldehyde reductase: 111950663, 111951551.
Sedoheptulose <=> Sedoheptulose 7-phosphate. ATP + Sedoheptulose <=> ADP + Sedoheptulose 7-phosphate (R01844, EC 2.7.1.14). Catalysed by sedoheptulokinase: shpk (111981979).
D-Glucosamine <=> D-Glucosamine 6-phosphate. ATP + D-Glucosamine <=> ADP + D-Glucosamine 6-phosphate (R01961, EC 2.7.1.1). Catalysed by hexokinase: 111957358, 111957360, 111968131, hk2, hkdc1, 111980190, 111982354, 112068013.
Histamine <=> Imidazole-4-acetaldehyde. Histamine + Oxygen + H2O <=> Imidazole-4-acetaldehyde + Ammonia + Hydrogen peroxide (R02150, EC 1.4.3.22). Catalysed by diamine oxidase: aoc1, 111972976.
Imidazole-4-acetaldehyde <=> Imidazole-4-acetate. Imidazole-4-acetaldehyde + NAD+ + H2O <=> Imidazole-4-acetate + NADH + H+ (R04065, EC 1.2.1.3). Catalysed by aldehyde dehydrogenase (NAD+): 111950330, 111964887, 111967313, aldh16a1, 112074184, 112074291; aldehyde dehydrogenase family 9 member A1: aldh9a1b, aldh9a1a.1; aldehyde dehydrogenase family 7 member A1: aldh7a1.
Histamine <=> N-Methylhistamine. S-Adenosyl-L-methionine + Histamine <=> S-Adenosyl-L-homocysteine + N-Methylhistamine (R02155, EC 2.1.1.8). Catalysed by histamine N-methyltransferase: 112074908, 112074909.
N-Methylhistamine <=> Methylimidazole acetaldehyde. N-Methylhistamine + H2O + Oxygen <=> Methylimidazole acetaldehyde + Ammonia + Hydrogen peroxide (R04674, EC 1.4.3.22, 1.4.3.4). Catalysed by monoamine oxidase: 111980245; diamine oxidase: aoc1, 111972976.
Methylimidazole acetaldehyde <=> Methylimidazoleacetic acid. Methylimidazole acetaldehyde + NAD+ + H2O <=> Methylimidazoleacetic acid + NADH + H+ (R04996, EC 1.2.1.5). Catalysed by aldehyde dehydrogenase (NAD(P)+): aldh3b4, 112074680, aldh3b1.
5alpha-Pregnane-3,20-dione <=> Progesterone. 5alpha-Pregnane-3,20-dione + NADP+ <=> Progesterone + NADPH + H+ (R02208, EC 1.3.1.22). Catalysed by 3-oxo-5-alpha-steroid 4-dehydrogenase 1: srd5a1; 3-oxo-5-alpha-steroid 4-dehydrogenase 2: 111960592, 111982243, 112075001; 3-oxo-5-alpha-steroid 4-dehydrogenase 3 / polyprenol reductase: srd5a3.
Prostaglandin H2 <=> Prostaglandin G2. Prostaglandin H2 + Acceptor + H2O <=> Prostaglandin G2 + Reduced acceptor (R00073, EC 1.14.99.1). Catalysed by prostaglandin-endoperoxide synthase 1: 111974856, 111974857; prostaglandin-endoperoxide synthase 2: 111956708, 111971482, ptgs2b (111975404), 111979383.
Prostaglandin G2 <=> Arachidonate. Arachidonate + 2 Oxygen <=> Prostaglandin G2 (R01590, EC 1.14.99.1). Catalysed by prostaglandin-endoperoxide synthase 1: 111974856, 111974857; prostaglandin-endoperoxide synthase 2: 111956708, 111971482, ptgs2b, 111979383.
Arachidonate <=> Phosphatidylcholine. Phosphatidylcholine + H2O <=> 1-Acyl-sn-glycero-3-phosphocholine + Arachidonate (R01317, EC 3.1.1.4). Catalysed by secretory phospholipase A2: 111949941, 111950505, 111957543, 111963655, 111974663, 111974665, 111975153, 111980488, 111981698, 111982298, pla2g3, 112073888, 112073889, 112074112, pla2g12a, 112074600, proca1; phospholipase B1, membrane-associated: plb1, si:dkey-177p2.18, 112068685; cytosolic phospholipase A2: 111971555, pla2g4ab, pla2g4f.1, pla2g4aa; calcium-independent phospholipase A2: pla2g6; HRAS-like suppressor 3: 111964201, 111965937, 111965938, 111967267.
Arachidonate <=> 12(S)-HPETE. Arachidonate + Oxygen <=> 12(S)-HPETE (R01596, EC 1.13.11.31). Catalysed by arachidonate 12-lipoxygenase: alox12 (111952161).
12(S)-HPETE <=> Hepoxilin A3 (R07039, EC 5.4.4.7). Catalysed by hydroperoxy icosatetraenoate dehydratase/isomerase: 111972916, si:dkey-17e16.9 (111973191).
12(S)-HPETE <=> Hepoxilin B3 (R07040, EC 5.4.4.7). Catalysed by hydroperoxy icosatetraenoate dehydratase/isomerase: 111972916, si:dkey-17e16.9.
Arachidonate <=> 14,15-EET. Arachidonate + Oxygen + NADPH + H+ <=> 14,15-EET + NADP+ + H2O (R07048, EC 1.14.14.1). Catalysed by cytochrome P450 family 2 subfamily J: 111971193.
14,15-EET <=> 14,15-DHET. 14,15-EET + H2O <=> 14,15-DHET (R07108, EC 3.3.2.10). Catalysed by soluble epoxide hydrolase / lipid-phosphate phosphatase: ephx2.
Arachidonate <=> 11,12-EET. Arachidonate + Oxygen + NADPH + H+ <=> 11,12-EET + NADP+ + H2O (R07050, EC 1.14.14.1). Catalysed by cytochrome P450 family 2 subfamily J: 111971193.
11,12-EET <=> 11,12-DHET. 11,12-EET + H2O <=> 11,12-DHET (R07109, EC 3.3.2.10). Catalysed by soluble epoxide hydrolase / lipid-phosphate phosphatase: ephx2.
Arachidonate <=> 8,9-EET. Arachidonate + Oxygen + NADPH + H+ <=> 8,9-EET + NADP+ + H2O (R07051, EC 1.14.14.1). Catalysed by cytochrome P450 family 2 subfamily J: 111971193.
8,9-EET <=> 8,9-DHET. 8,9-EET + H2O <=> 8,9-DHET (R07110, EC 3.3.2.10). Catalysed by soluble epoxide hydrolase / lipid-phosphate phosphatase: ephx2.
Arachidonate <=> 5,6-EET. Arachidonate + Oxygen + NADPH + H+ <=> 5,6-EET + NADP+ + H2O (R07052, EC 1.14.14.1). Catalysed by cytochrome P450 family 2 subfamily J: 111971193.
5,6-EET <=> 5,6-DHET. 5,6-EET + H2O <=> 5,6-DHET (R07111, EC 3.3.2.10). Catalysed by soluble epoxide hydrolase / lipid-phosphate phosphatase: ephx2.
Prostaglandin H2 <=> Prostaglandin I2 (R02267, EC 5.3.99.4). Catalysed by prostacyclin synthase: 111963902, 111966323, 111969616, 111970136.
Prostaglandin D2 <=> Prostaglandin H2. Prostaglandin H2 <=> Prostaglandin D2 (R02266, EC 5.3.99.2). Catalysed by prostaglandin-H2 D-isomerase: 111950579, 111953833, 111964330, ptgdsb.1 (111972949), lcn15 (111973843); prostaglandin-H2 D-isomerase / glutathione transferase: hpgds.
Thromboxane A2 <=> Prostaglandin H2. Prostaglandin H2 <=> Thromboxane A2 (R02268, EC 5.3.99.5). Catalysed by thromboxane-A synthase: 111952359, 112068905.
Nicotinamide-beta-riboside <=> Nicotinamide. Nicotinamide-beta-riboside + Orthophosphate <=> Nicotinamide + alpha-D-Ribose 1-phosphate (R02294, EC 2.4.2.1). Catalysed by purine-nucleoside phosphorylase: 111952564, pnp6, 111961167, pnp4a, pnp4b, 111969429, 111970693, 112069547, 112070571.
Nicotinamide-beta-riboside <=> Nicotinamide D-ribonucleotide. Nicotinamide D-ribonucleotide + H2O <=> Nicotinamide-beta-riboside + Orthophosphate (R02323, EC 3.1.3.5). Catalysed by 5'-nucleotidase: nt5c2a, 111954014, 111957578, nt5c2l1, 111962181, 111964101, nt5m, 112069084, 112069085, 112070697, 112071261; 5'-nucleotidase: 111954015, 111973410.
Nicotinamide D-ribonucleotide <=> NAD+. NAD+ + H2O <=> AMP + Nicotinamide D-ribonucleotide (R00103, EC 3.6.1.22, 3.6.1.9). Catalysed by ectonucleotide pyrophosphatase/phosphodiesterase family member 1/3: enpp1, 111955485, 111973018; NAD+ diphosphatase: nudt12, nudt13.
Nicotinamide D-ribonucleotide <=> NAD+. ATP + Nicotinamide D-ribonucleotide <=> Diphosphate + NAD+ (R00137, EC 2.7.7.1, 2.7.7.18). Catalysed by nicotinamide mononucleotide adenylyltransferase: 111957091, nmnat1, 111979478, nmnat3.
Nicotinamide D-ribonucleotide <=> Nicotinamide. Nicotinamide D-ribonucleotide + Diphosphate <=> Nicotinamide + 5-Phospho-alpha-D-ribose 1-diphosphate (R01271, EC 2.4.2.12). Catalysed by nicotinamide phosphoribosyltransferase: nampt1 (111951445).
Nicotinamide-beta-riboside <=> Nicotinamide D-ribonucleotide. ATP + Nicotinamide-beta-riboside <=> ADP + Nicotinamide D-ribonucleotide (R02324, EC 2.7.1.22). Catalysed by nicotinamide/nicotinate riboside kinase: 111952969, nmrk1, 111976047, 112070770, mibp2.
Bilirubin <=> Bilirubin beta-diglucuronide. 2 UDP-glucuronate + Bilirubin <=> 2 UDP + Bilirubin beta-diglucuronide (R02389, EC 2.4.1.17). Catalysed by glucuronosyltransferase: 111953811, 111955059, 111959582, ugt5g1, 111961884, 111976621, 111980249, 112069004, 112070990, 112070991, 112072603.
Bilirubin <=> Biliverdin. Bilirubin + NAD+ <=> Biliverdin + NADH + H+ (R02391, EC 1.3.1.24). Catalysed by biliverdin reductase: blvra (111956520), 111979178; biliverdin reductase / flavin reductase: 111982788, 111982809.
Bilirubin <=> Biliverdin. Bilirubin + NADP+ <=> Biliverdin + NADPH + H+ (R02393, EC 1.3.1.24). Catalysed by biliverdin reductase: blvra, 111979178; biliverdin reductase / flavin reductase: 111982788, 111982809.
Cysteamine <=> Hypotaurine. Cysteamine + Oxygen <=> Hypotaurine (R02467, EC 1.13.11.19). Catalysed by cysteamine dioxygenase: 111951991, 111978610, 112078271.
Deoxycytidine <=> Deoxyuridine. Deoxycytidine + H2O <=> Deoxyuridine + Ammonia (R02485, EC 3.5.4.5). Catalysed by cytidine deaminase: 111969692, 111973187, cdaa, zgc:103586; cytidine deaminase: 112072646.
Deoxyuridine <=> dUMP. ATP + Deoxyuridine <=> ADP + dUMP (R02099, EC 2.7.1.21). Catalysed by thymidine kinase: tk2, 111975178, tk1.
Deoxyuridine <=> dUMP. dUMP + H2O <=> Deoxyuridine + Orthophosphate (R02102, EC 3.1.3.5, 3.1.3.89). Catalysed by 5'-nucleotidase: nt5c2a, 111954014, 111957578, nt5c2l1, 111962181, 111964101, nt5m, 112069084, 112069085, 112070697, 112071261; 5'-deoxynucleotidase: hddc2; 5'-nucleotidase: 111954015, 111973410.
Deoxyuridine <=> Uracil. Deoxyuridine + Orthophosphate <=> Uracil + 2-Deoxy-D-ribose 1-phosphate (R02484, EC 2.4.2.3, 2.4.2.1). Catalysed by uridine phosphorylase: upp2, 111974528, upp1, 112078232; purine-nucleoside phosphorylase: 111952564, pnp6, 111961167, pnp4a, pnp4b, 111969429, 111970693, 112069547, 112070571.
(R)-Lactaldehyde <=> Methylglyoxal. (R)-Lactaldehyde + NAD+ <=> Methylglyoxal + NADH + H+ (R02527, EC 1.1.1.79). Catalysed by glyoxylate/hydroxypyruvate reductase: 111965623, 111967403.
(R)-S-Lactoylglutathione <=> Methylglyoxal. (R)-S-Lactoylglutathione <=> Glutathione + Methylglyoxal (R02530, EC 4.4.1.5). Catalysed by lactoylglutathione lyase: 111954624, 111969181, 112068678.
Prostaglandin F2alpha <=> Prostaglandin E2. Prostaglandin F2alpha + NADP+ <=> Prostaglandin E2 + NADPH + H+ (R02581, EC 1.1.1.184, 1.1.1.189). Catalysed by carbonyl reductase 1: cbr1l, 111979044, cbr1.
Prostaglandin E2 <=> Prostaglandin H2. Prostaglandin H2 <=> Prostaglandin E2 (R02265, EC 5.3.99.3). Catalysed by microsomal prostaglandin-E synthase 2: 111957608, 111975185, 112080614; microsomal prostaglandin-E synthase 1: 111961862, 112080661, ptges (112081065); cytosolic prostaglandin-E synthase: 111966234, 111966830, 111976499, 111976653.
N-Trimethyl-2-aminoethylphosphonate <=> CMP-N-trimethyl-2-aminoethylphosphonate. CTP + N-Trimethyl-2-aminoethylphosphonate <=> Diphosphate + CMP-N-trimethyl-2-aminoethylphosphonate (R02590, EC 2.7.7.15). Catalysed by choline-phosphate cytidylyltransferase: 111950596, 111953826, 111957093, 111964274, pcyt1ba, pcyt1aa, 112069335.
CMP-N-trimethyl-2-aminoethylphosphonate <=> Diacylglyceryl-N-trimethyl-2-aminoethylphosphonate. CMP-N-trimethyl-2-aminoethylphosphonate + 1,2-Diacyl-sn-glycerol <=> CMP + Diacylglyceryl-N-trimethyl-2-aminoethylphosphonate (R04922, EC 2.7.8.2). Catalysed by diacylglycerol cholinephosphotransferase: 111949339, 111951424; choline/ethanolamine phosphotransferase: 111963366, 111966379, 111970364, 111976690.
beta-D-Fructose 2,6-bisphosphate <=> beta-D-Fructose 6-phosphate. beta-D-Fructose 2,6-bisphosphate + H2O <=> beta-D-Fructose 6-phosphate + Orthophosphate (R02731, EC 3.1.3.46). Catalysed by 6-phosphofructo-2-kinase / fructose-2,6-biphosphatase 3: 111951254, pfkfb3 (111955912); fructose-2,6-bisphosphatase: 111949390, 111951274, tigara (111961193).
beta-D-Fructose 6-phosphate <=> alpha-D-Glucose 6-phosphate. alpha-D-Glucose 6-phosphate <=> beta-D-Fructose 6-phosphate (R02740, EC 5.3.1.9). Catalysed by glucose-6-phosphate isomerase: gpia, 111974744.
2-Deoxy-D-ribose 5-phosphate <=> Deoxyribose. 2-Deoxy-D-ribose 5-phosphate + ADP <=> Deoxyribose + ATP (R02750, EC 2.7.1.15). Catalysed by ribokinase: rbks.
3-Oxoacyl-[acyl-carrier protein] <=> (3R)-3-Hydroxyacyl-[acyl-carrier protein]. (3R)-3-Hydroxyacyl-[acyl-carrier protein] + NADP+ <=> 3-Oxoacyl-[acyl-carrier protein] + NADPH + H+ (R02767, EC 1.1.1.-). Catalysed by carbonyl reductase 4 / 3-oxoacyl-[acyl-carrier protein] reductase beta subunit: cbr4, 111975311.
(3R)-3-Hydroxyacyl-[acyl-carrier protein] <=> trans-2,3-Dehydroacyl-[acyl-carrier protein]. (3R)-3-Hydroxyacyl-[acyl-carrier protein] <=> trans-2,3-Dehydroacyl-[acyl-carrier protein] + H2O (R10208, EC 4.2.1.-). Catalysed by 3-hydroxyacyl-thioester dehydratase, animal type: 112074118.
P1,P4-Bis(5'-xanthosyl) tetraphosphate <=> XTP. P1,P4-Bis(5'-xanthosyl) tetraphosphate + H2O <=> XTP + Xanthosine 5'-phosphate (R02805, EC 3.6.1.17). Catalysed by bis(5'-nucleosidyl)-tetraphosphatase: nudt2.
XTP <=> Xanthosine 5'-phosphate. XTP + H2O <=> Xanthosine 5'-phosphate + Diphosphate (R02720, EC 3.6.1.66). Catalysed by XTP/dITP diphosphohydrolase: itpa.
21-Deoxycortisol <=> Cortisol. 21-Deoxycortisol + [Reduced NADPH---hemoprotein reductase] + Oxygen <=> Cortisol + [Oxidized NADPH---hemoprotein reductase] + H2O (R02838, EC 1.14.14.16). Catalysed by steroid 21-monooxygenase: cyp21a2.
5-Hydroxyindoleacetaldehyde <=> Serotonin. Serotonin + H2O + Oxygen <=> 5-Hydroxyindoleacetaldehyde + Ammonia + Hydrogen peroxide (R02908, EC 1.4.3.4). Catalysed by monoamine oxidase: 111980245.
Pantetheine <=> Pantetheine 4'-phosphate. ATP + Pantetheine <=> ADP + Pantetheine 4'-phosphate (R02971, EC 2.7.1.33). Catalysed by type II pantothenate kinase: 111967762, pank1b, 111978261.
Leukotriene B4 <=> Leukotriene A4. Leukotriene A4 + H2O <=> Leukotriene B4 (R03057, EC 3.3.2.6). Catalysed by leukotriene-A4 hydrolase: lta4h (111950871), 111951309.
Leukotriene A4 <=> 5(S)-HPETE. 5(S)-HPETE <=> Leukotriene A4 + H2O (R03058, EC 1.13.11.34). Catalysed by arachidonate 5-lipoxygenase: alox5a (111978799).
5(S)-HPETE <=> Arachidonate. Arachidonate + Oxygen <=> 5(S)-HPETE (R01595, EC 1.13.11.34). Catalysed by arachidonate 5-lipoxygenase: alox5a.
5(S)-HPETE <=> 5(S)-HETE. 2 Glutathione + 5(S)-HPETE <=> Glutathione disulfide + 5(S)-HETE + H2O (R07034, EC 1.11.1.12). Catalysed by phospholipid-hydroperoxide glutathione peroxidase: 111952959, 111957159, 111975698.
Leukotriene C4 <=> Leukotriene A4. Leukotriene A4 + Glutathione <=> Leukotriene C4 (R03059, EC 4.4.1.20). Catalysed by leukotriene-C4 synthase: ltc4s (111967563).
3-Mercaptolactate <=> Mercaptopyruvate. 3-Mercaptolactate + NAD+ <=> Mercaptopyruvate + NADH + H+ (R03104, EC 1.1.1.27). Catalysed by L-lactate dehydrogenase: 111951089, 111951474, 111952846, ldhbb, ldha.
N-Formyl-L-aspartate <=> L-Aspartate. N-Formyl-L-aspartate + H2O <=> Formate + L-Aspartate (R00526, EC 3.5.1.15). Catalysed by aspartoacylase: aspa.
4-Trimethylammoniobutanal <=> 4-Trimethylammoniobutanoate. 4-Trimethylammoniobutanal + NAD+ + H2O <=> 4-Trimethylammoniobutanoate + NADH + H+ (R03283, EC 1.2.1.3, 1.2.1.47). Catalysed by aldehyde dehydrogenase (NAD+): 111950330, 111964887, 111967313, aldh16a1, 112074184, 112074291; aldehyde dehydrogenase family 9 member A1: aldh9a1b, aldh9a1a.1; aldehyde dehydrogenase family 7 member A1: aldh7a1.
4-Trimethylammoniobutanoate <=> Carnitine. 4-Trimethylammoniobutanoate + 2-Oxoglutarate + Oxygen <=> Carnitine + Succinate + CO2 (R02397, EC 1.14.11.1). Catalysed by gamma-butyrobetaine dioxygenase: 111969205, 111974271.
Pseudouridine <=> Pseudouridine 5'-phosphate. ATP + Pseudouridine <=> ADP + Pseudouridine 5'-phosphate (R03315, EC 2.7.1.83). Catalysed by pseudouridylate synthase / pseudouridine kinase: zgc:136858.
D-myo-Inositol 1,3-bisphosphate <=> Inositol 1-phosphate. D-myo-Inositol 1,3-bisphosphate + H2O <=> Inositol 1-phosphate + Orthophosphate (R03330, EC 3.1.3.64). Catalysed by myotubularin: 111952080, 112071541.
Protein lysine <=> Procollagen 5-hydroxy-L-lysine. Protein lysine + 2-Oxoglutarate + Oxygen <=> Procollagen 5-hydroxy-L-lysine + Succinate + CO2 (R03376, EC 1.14.11.4). Catalysed by procollagen-lysine,2-oxoglutarate 5-dioxygenase 1: plod1a (111966359); procollagen-lysine,2-oxoglutarate 5-dioxygenase 2: 112072373.
Procollagen 5-hydroxy-L-lysine <=> 5-(D-Galactosyloxy)-L-lysine-procollagen. UDP-alpha-D-galactose + Procollagen 5-hydroxy-L-lysine <=> UDP + 5-(D-Galactosyloxy)-L-lysine-procollagen (R03380, EC 2.4.1.50). Catalysed by collagen beta-1,O-galactosyltransferase: cercam (111961267), 111975711, 111979009, 111980056, 111980631, 111980827.
L-Hydroxylysine <=> 5-Phosphooxy-L-lysine. GTP + L-Hydroxylysine <=> GDP + 5-Phosphooxy-L-lysine (R03378, EC 2.7.1.81). Catalysed by hydroxylysine kinase: hykk.2 (111952499).
5-Phosphooxy-L-lysine <=> L-2-Aminoadipate 6-semialdehyde. 5-Phosphooxy-L-lysine + H2O <=> L-2-Aminoadipate 6-semialdehyde + Ammonia + Orthophosphate (R10270, EC 4.2.3.134). Catalysed by 5-phosphonooxy-L-lysine phospho-lyase: phykpl (111965379).
